Purine synthesis in Escherichia coli O104 H4 str ON2010
Subsystem of AGORA2 Escherichia coli O104 H4 str ON2010, a genome-scale metabolic model of Escherichia coli O104 H4 str ON2010, version 2.01. It holds 13 reactions and 13 genes.

reaction | equation | compartment | EC | gene rule | PMID
ADSL1r: adenylsuccinate lyase | N6-(1,2-Dicarboxyethyl)-AMP ⇌ AMP + Fumarate | cytosol | 4.3.2.2 | (WP_000423729.1 or O77_RS0106675) or (O77_RS0106675 or WP_000423729.1) | -
ADSL2r: adenylosuccinate lyase | (S)-2-[5-Amino-1-(5-phospho-D-ribosyl)imidazole-4-carboxamido]succinate ⇌ 5-Amino-1-(5-Phospho-D-ribosyl)imidazole-4-carboxamide + Fumarate | cytosol | 4.3.2.2 | (WP_000423729.1 or O77_RS0106675) or (WP_000423729.1 or O77_RS0106675) | -
AICART: Phosphoribosylaminoimidazolecarboxamide Formyltransferase | 10-Formyltetrahydrofolate + 5-Amino-1-(5-Phospho-D-ribosyl)imidazole-4-carboxamide ⇌ 5-Formamido-1-(5-phospho-D-ribosyl)imidazole-4-carboxamide + 5,6,7,8-Tetrahydrofolate | cytosol | 2.1.2.3 | 1136217.3.4469_12.peg | -
IMPC: IMP Cyclohydrolase | Water + IMP ⇌ 5-Formamido-1-(5-phospho-D-ribosyl)imidazole-4-carboxamide | cytosol | 2.1.2.3, 3.5.4.10 | 1136217.3.4469_12.peg | -
GLUPRT: Glutamine Phosphoribosyldiphosphate Amidotransferase | L-glutamine + Water + 5-Phospho-alpha-D-ribose 1-diphosphate → L-glutamate + Diphosphate + 5-Phospho-beta-D-ribosylamine | cytosol | 2.4.2.14 | 1136217.3.2553.peg | -
PRAGS: phosphoribosylglycinamide synthetase | ATP + Glycine + 5-Phospho-beta-D-ribosylamine → ADP + N1-(5-Phospho-D-ribosyl)glycinamide + proton + hydrogenphosphate | cytosol | 6.3.4.13 | 1136217.3.4468.peg | -
GARFTi: phosphoribosylglycinamide formyltransferase, irreversible | 10-Formyltetrahydrofolate + N1-(5-Phospho-D-ribosyl)glycinamide → N2-Formyl-N1-(5-phospho-D-ribosyl)glycinamide + proton + 5,6,7,8-Tetrahydrofolate | cytosol | 2.1.2.2 | 1136217.3.1984_4.peg or 1136217.3.2782_3.peg | -
PRFGS: Phosphoribosylformylglycinamidine Synthase | ATP + N2-Formyl-N1-(5-phospho-D-ribosyl)glycinamide + L-glutamine + Water → ADP + 2-(Formamido)-N1-(5-phospho-D-ribosyl)acetamidine + L-glutamate + proton + hydrogenphosphate | cytosol | 6.3.5.3 | 1136217.3.2842_5_6.peg or 1136217.3.2842_5_6.peg | -
PRAIS: phosphoribosylaminoimidazole synthase | ATP + 2-(Formamido)-N1-(5-phospho-D-ribosyl)acetamidine → ADP + 5-amino-1-(5-phospho-D-ribosyl)imidazole + 2 proton + hydrogenphosphate | cytosol | 6.3.3.1 | 1136217.3.2781_8.peg | -
AIRC4: Phosphoribosylaminoimidazole carboxylase | 5-amino-1-(5-phospho-D-ribosyl)imidazole + ATP + Bicarbonate → 5-amino-1-(5-phospho-D-ribosyl)imidazole-4-carboxylate + ADP + proton + hydrogenphosphate | cytosol | 4.1.1.21 | 1136217.3.538_9.peg | -
PRASCSi: phosphoribosylaminoimidazolesuccinocarboxamide synthase | 5-amino-1-(5-phospho-D-ribosyl)imidazole-4-carboxylate + L-aspartate + ATP → (S)-2-[5-Amino-1-(5-phospho-D-ribosyl)imidazole-4-carboxamido]succinate + ADP + proton + hydrogenphosphate | cytosol | 6.3.2.6 | 1136217.3.2755_10.peg | -
GART: GAR transformylase-T | ATP + Formate + N1-(5-Phospho-D-ribosyl)glycinamide → ADP + N2-Formyl-N1-(5-phospho-D-ribosyl)glycinamide + proton + hydrogenphosphate | cytosol | 2.1.2.- | O77_RS0110295 | -
INSK: Insosine Kinase | ATP + Inosine → ADP + proton + IMP | cytosol | 2.7.1.73 | O77_RS0102925 | -

Genes: WP_000423729.1, O77_RS0106675, 1136217.3.4469_12.peg, 1136217.3.538_9.peg, 1136217.3.1984_4.peg, 1136217.3.2782_3.peg, O77_RS0110295, 1136217.3.2553.peg, O77_RS0102925, 1136217.3.4468.peg, 1136217.3.2781_8.peg, 1136217.3.2755_10.peg, 1136217.3.2842_5_6.peg